Acarbose and validamycin biosynthesis - Klebsiella pneumoniae subsp. pneumoniae KPNIH31
KEGG pathway kpy00525
Organism: Klebsiella pneumoniae subsp. pneumoniae KPNIH31 (Prokaryotes > Bacteria > Enterobacteria > Klebsiella)
The steps and any description are KEGG's general ones. This genome's genes are matched to them by orthology.
Class: Metabolism > Biosynthesis of other secondary metabolites

[Reactions]
* D-Glucose 1-phosphate => dTDP-glucose. dTTP + D-Glucose 1-phosphate <=> Diphosphate + dTDP-glucose (R02328, EC 2.7.7.24). Catalysed by glucose-1-phosphate thymidylyltransferase: KPNIH31_00735.
* dTDP-glucose => dTDP-4-oxo-6-deoxy-D-glucose. dTDP-glucose <=> dTDP-4-oxo-6-deoxy-D-glucose + H2O (R06513, EC 4.2.1.46). Catalysed by dTDP-glucose 4,6-dehydratase: KPNIH31_00730.

[Compounds on the reference map, across all species]
D-Glucose 1-phosphate; dTDP-glucose; dTDP-4-amino-4,6-dideoxy-D-glucose; Acarbose; dTDP-4-oxo-6-deoxy-D-glucose; Validamycin A; 2-epi-5-epi-Valiolone; 2-epi-5-epi-Valiolone 7-phosphate; 5-epi-Valiolone 7-phosphate; 5-epi-Valiolone; 2-Keto-5-epi-valiolone; Valienone; Valienone 7-phosphate; Salbostatin; Cetoniacytone A; Validoxylamine A; alpha-D-Sedoheptulopyranose 7-phosphate; Acarbose 7IV-phosphate; 5-epi-Valiolol 7-phosphate; 1-epi-Valienol 7-phosphate; 1,7-Diphospho-1-epi-valienol; NDP-1-epi-valienol 7-phosphate; dTDP-acarviose-7-phosphate; 1-epi-Valienol 1-phosphate; NDP-1-epi-valienol; Salbostatin 6'-phosphate; Validamine 7-phosphate; Validone 7-phosphate; Validoxylamine A 7'-phosphate; 2-Amino-5-epi-valiolone; 2-Aminovalienone; Cetoniacytone B; Validamycin B; Valienol 1-phosphate; GDP-valienol; Valienol 7-phosphate

[Related pathways]
* Pentose phosphate pathway; Amino sugar and nucleotide sugar metabolism
